One carbon pool by folate in Ligilactobacillus salivarius
Subsystem of Lactobacillus salivarius strain KLA004 (Tjmoutinho/Lactobacillus), a genome-scale metabolic model of Ligilactobacillus salivarius. It holds 10 reactions and 6 genes.
The model file names no subsystems; reactions are grouped by the subsystem or pathway that their identifiers have in BiGG, VMH, KEGG or MetaCyc, so a group may be only a fragment of its pathway.

- NADP + 5-10-Methylenetetrahydrofolate ⇌ NADPH + 5-10-Methenyltetrahydrofolate in the cytosol. 5,10-methylenetetrahydrofolate:NADP+ oxidoreductase (EC 1.5.1.5), encoded by 1624__SBML_DOTUSBML_DOT__peg_._1366 and 1624__SBML_DOTUSBML_DOT__peg_._1366.
- H2O + 5-10-Methenyltetrahydrofolate ⇌ H+ + 10-Formyltetrahydrofolate in the cytosol. 5,10-Methenyltetrahydrofolate 5-hydrolase(decyclizing) (EC 3.5.4.9), encoded by 1624__SBML_DOTUSBML_DOT__peg_._20 or (1624__SBML_DOTUSBML_DOT__peg_._1366 and 1624__SBML_DOTUSBML_DOT__peg_._1366).
- ATP + Formate + Tetrahydrofolate ⇌ ADP + Phosphate + 10-Formyltetrahydrofolate in the cytosol. Formate:tetrahydrofolate ligase (ADP-forming) (EC 6.3.4.3), encoded by 1624__SBML_DOTUSBML_DOT__peg_._20.
- 2 H+ + Tetrahydrofolate + N-Formyl-GAR ⇌ H2O + 5-10-Methenyltetrahydrofolate + GAR in the cytosol. rxn03005 (EC 2.1.2.2), encoded by 1624__SBML_DOTUSBML_DOT__peg_._1986.
- H2O + 5-10-Methenyltetrahydrofolate ⇌ H+ + 5-Formyltetrahydrofolate in the cytosol. S-Aminomethyldihydrolipoylprotein:(6S)-tetrahydrofolate aminomethyltransferase (ammonia-forming) (EC 2.1.2.10), encoded by 1624__SBML_DOTUSBML_DOT__peg_._1986.
- L-Glutamate + 5-Formyltetrahydrofolate ⇌ H+ + Tetrahydrofolate + N-Formyl-L-glutamate in the cytosol. 5-Formyltetrahydrofolate:L-glutamate N-formiminotransferase (EC 2.1.2.5), encoded by 1624__SBML_DOTUSBML_DOT__peg_._2042.
- NADP + Tetrahydrofolate ⇌ NADPH + H+ + Dihydrofolate in the cytosol. 5,6,7,8-Tetrahydrofolate:NADP+ oxidoreductase (EC 1.5.1.3), encoded by 1624__SBML_DOTUSBML_DOT__peg_._221.
- NADP + Dihydrofolate ⇌ NADPH + H+ + Folate in the cytosol. Dihydrofolate:NADP+ oxidoreductase (EC 1.5.1.3), encoded by 1624__SBML_DOTUSBML_DOT__peg_._221.
- ATP + 5-Formyltetrahydrofolate → ADP + Phosphate + 5-10-Methenyltetrahydrofolate in the cytosol. 5-Formyltetrahydrofolate cyclo-ligase (ADP-forming) (EC 6.3.3.2), encoded by 1624__SBML_DOTUSBML_DOT__peg_._1351.
- NADPH + H+ + 5-10-Methylenetetrahydrofolate → NADP + 5-Methyltetrahydrofolate in the cytosol. 5-methyltetrahydrofolate:NADP+ oxidoreductase (EC 1.5.1.20), no gene assigned.